# Degradation of aromatic compounds - Photobacterium profundum
KEGG pathway ppr01220
Organism: Photobacterium profundum (Prokaryotes > Bacteria > other Gammaproteobacteria > Photobacterium)
Derived from the reference map by orthology, which does not show that the pathway is active here.
Class: Pathway map

[Reactions]
* Acetaldehyde => Acetyl-CoA. Acetaldehyde + CoA + NAD+ <=> Acetyl-CoA + NADH + H+ (R00228, EC 1.2.1.10). Catalysed by acetaldehyde dehydrogenase / alcohol dehydrogenase: ADHE (PBPRA1103).
* 5-Carboxymethyl-2-hydroxymuconate <=> 5-Carboxy-2-oxohept-3-enedioate (R04379, EC 5.3.3.10). Catalysed by 5-carboxymethyl-2-hydroxymuconate isomerase: VV11345 (PBPRA0236).
* 2-Carboxy-2,5-dihydro-5-oxofuran-2-acetate => 2-Oxo-2,3-dihydrofuran-5-acetate. 2-Carboxy-2,5-dihydro-5-oxofuran-2-acetate <=> 2-Oxo-2,3-dihydrofuran-5-acetate + CO2 (R03470, EC 4.1.1.44). Catalysed by 4-carboxymuconolactone decarboxylase: PSPTO447 (PBPRA1967).
* Phenol => 4-Hydroxybenzoate. 4-Hydroxybenzoate <=> Phenol + CO2 (R01238, EC 4.1.1.61). Catalysed by flavin prenyltransferase: CV3337 (PBPRA0386).
* 1-Hydroxymethylnaphthalene => 1-Naphthaldehyde. 1-Hydroxymethylnaphthalene + NAD+ <=> 1-Naphthaldehyde + NADH + H+ (R06917, EC 1.1.1.1). Catalysed by S-(hydroxymethyl)glutathione dehydrogenase / alcohol dehydrogenase: PA3629 (PBPRA0784), PA3629 (PBPRA1480); acetaldehyde dehydrogenase / alcohol dehydrogenase: ADHE; alcohol dehydrogenase: YIAY (PBPRA2519).
* (2-Naphthyl)methanol => 2-Naphthaldehyde. (2-Naphthyl)methanol + NAD+ <=> 2-Naphthaldehyde + NADH + H+ (R06927, EC 1.1.1.1). Catalysed by S-(hydroxymethyl)glutathione dehydrogenase / alcohol dehydrogenase: PA3629; acetaldehyde dehydrogenase / alcohol dehydrogenase: ADHE; alcohol dehydrogenase: YIAY.
